A KEGG organism pathway
Organism: Burkholderia sp. MS455 (Prokaryotes > Bacteria > Betaproteobacteria > Burkholderia)
Derived from the reference map by orthology, which does not show that the pathway is active here.
Only part of this genome's gene assignments is listed here.

## Interactions and regulation (reference wiring, genes placed by orthology)
  FPJ27_35770 [iscS] activates FPJ27_26970 [tusA].
  FPJ27_35770 [iscS] activates moeB/FPJ27_14645 [moeZR].

## Genes
  mnmA (FPJ27_23020): tRNA-uridine 2-sulfurtransferase [K00566; EC 2.8.1.13]
  thiS (FPJ27_21535): sulfur carrier protein [K03154]
  moaC (FPJ27_33720): cyclic pyranopterin monophosphate synthase [K03637; EC 4.6.1.17]
  moaA (FPJ27_03140): GTP 3',8-cyclase [K03639; EC 4.1.99.22]
  moaA (FPJ27_25080): GTP 3',8-cyclase [K03639; EC 4.1.99.22]
  FPJ27_26970: sulfurtransferase TusA family protein [K04085; EC 2.8.1.-]
  FPJ27_35770: cysteine desulfurase [K04487; EC 2.8.1.7]
  moeB (FPJ27_34890): molybdopterin-synthase adenylyltransferase [K21029; EC 2.7.7.80]
  FPJ27_14645: molybdopterin biosynthesis protein MoeB [K21147; EC 2.7.7.80, 2.7.7.-, 2.8.1.11, 2.8.1.-]

This pathway is Sulfur relay system - Burkholderia sp. MS455.
KEGG pathway buv04122
Class: Genetic Information Processing > Folding, sorting and degradation
